Path2Models BMID000000141494: Reactions with no subsystem (part 1 of 6)
Organism: Geobacillus thermodenitrificans (strain NG80-2)
834 reactions and 580 genes.

1. Cystathionine L-homocysteine-lyase (deaminating) (MNXR14767_i), EC 4.4.1.8
   H2O + cystathionine <=> homocysteine zwitterion + NH4(+) + pyruvate  (intracellular)
   Genes: GTNG_0746 or GTNG_2473 or GTNG_2883

2. MNXR2930_i, EC 2.1.1.10
   H(+) + 2 L-methionine zwitterion <=> S-methyl-L-methionine zwitterion + homocysteine zwitterion  (intracellular)
   Genes: MetaCyc_GIXT_694_MONOMER

3. MNXR57681_i, EC 3.5.1.-, 3.5.1.19
   pyrazinecarboxamide + H2O <=> pyrazine-2-carboxylate + NH4(+)  (intracellular)
   Genes: MetaCyc_GIXT_1786_MONOMER

4. MNXR37222_i, EC 2.5.1.61
   4 H(+) + H2O + 4 porphobilinogen(1-) <=> 4 H(+) + 4 NH4(+) + hydroxymethylbilane  (intracellular)
   Genes: MetaCyc_GIXT_2651_MONOMER

5. MNXR32575_i, EC 4.2.1.75
   H2O + uroporphyrinogen III(8-) <=> hydroxymethylbilane  (intracellular)
   Genes: MetaCyc_GIXT_2650_MONOMER or MetaCyc_GIXT_1799_MONOMER

6. MNXR21397_i, EC 6.3.1.-
   H(+) + diphosphate(3-) + N-acetylmuramoyl-L-alanyl-D-isoglutaminyl-N-(β-D-asparaginyl)-L-lysyl-D-alanyl-D-alanine-diphosphoundecaprenyl-N-acetylglucosamine + AMP <=> N-acetylmuramoyl-L-alanyl-D-isoglutaminyl-N-(β-D-asparatyl)-L-lysyl-D-alanyl-D-alanine-diphosphoundecaprenyl-N-acetylglucosamine + NH4(+) + ATP  (intracellular)
   Genes: MetaCyc_GIXT_679_MONOMER or MetaCyc_GIXT_862_MONOMER

7. MNXR63351_i
   2 H(+) + H2O + dioxygen + 4-Imidazolone-5-propanoate <=> NH4(+) + formate + 4-oxoglutaramate  (intracellular)

8. R09094 (MNXR55423_i)
   H(+) + formate <=> CO(2) + H2  (intracellular)
   Genes: GTNG_0464

9. 3-methyl-2-oxobutanoate:[dihydrolipoyllysine-residue (2-methylpropanoyl)transferase] lipoyllysine 2-oxidoreductase (decarboxylating, acceptor-2-methylpropanoylating) (MNXR48459_i), EC 1.2.4.4
   H(+) + 3-methyl-2-oxobutanoate + Enzyme N6-(lipoyl)lysine <=> CO(2) + [Dihydrolipoyllysine-residue (2-methylpropanoyl)transferase] S-(2-methylpropanoyl)dihydrolipoyllysine  (intracellular)
   Genes: GTNG_2306 or GTNG_2307

10. (S)-3-Methyl-2-oxopentanoate:[dihydrolipoyllysine-residue (2-methylpropanoyl)transferase] lipoyllysine 2-oxidoreductase (decarboxylating, acceptor-2-methylpropanoylating) (MNXR48658_i), EC 1.2.4.4
   H(+) + (S)-3-methyl-2-oxovalerate + Enzyme N6-(lipoyl)lysine <=> CO(2) + [Dihydrolipoyllysine-residue (2-methylpropanoyl)transferase] S-(2-methylbutanoyl)dihydrolipoyllysine  (intracellular)
   Genes: GTNG_2306 or GTNG_2307

11. 4-methyl-2-oxopentanoate:[dihydrolipoyllysine-residue (2-methylpropanoyl)transferase] lipoyllysine 2-oxidoreductase (decarboxylating, acceptor-2-methylpropanoylating) (MNXR48460_i), EC 1.2.4.4
   H(+) + 4-methyl-2-oxopentanoate + Enzyme N6-(lipoyl)lysine <=> CO(2) + [Dihydrolipoyllysine-residue (2-methylpropanoyl)transferase] S-(3-methylbutanoyl)dihydrolipoyllysine  (intracellular)
   Genes: GTNG_2306 or GTNG_2307

12. pyruvate:NAD+ 2-oxidoreductase (CoA-acetylating) (MNXR4132_i), EC 1.2.1.-, 1.2.1.51, 1.2.4.1, 1.8.1.4, 2.3.1.12
   CoA + pyruvate + NAD(+) <=> NADH(2-) + CO(2) + acetyl-CoA(4-)  (intracellular)
   Genes: GTNG_0617 or GTNG_0618 or GTNG_0619 or GTNG_0922 or GTNG_0923 or GTNG_0924 or GTNG_0925 or GTNG_1717 or GTNG_1718 or GTNG_1911 or GTNG_1912 or GTNG_2308 or GTNG_3137 or GTNG_3138 or GTNG_3139 or MetaCyc_GIXT_691_MONOMER or MetaCyc_GIXT_3235_MONOMER

13. Acetyl-CoA:carbon-dioxide ligase (ADP-forming) (MNXR48676_i), EC 6.4.1.2
   acetyl-CoA(4-) + Carboxybiotin-carboxyl-carrier protein <=> malonyl-CoA(5-) + Holo-[carboxylase]  (intracellular)
   Genes: GTNG_1448 or GTNG_1449 or GTNG_2330 or GTNG_2331 or GTNG_2665 or GTNG_2666

14. biotin-carboxyl-carrier-protein:carbon-dioxide ligase (ADP-forming) (MNXR48675_i), EC 6.3.4.14
   ATP + bicarbonate + Holo-[carboxylase] <=> Carboxybiotin-carboxyl-carrier protein + ADP + phosphate  (intracellular)
   Genes: GTNG_1448 or GTNG_2330 or GTNG_1449 or GTNG_2331 or GTNG_2665 or GTNG_2666

15. MNXR37180_i, EC 2.3.1.79
   CoA + 1-O-acetylmaltose <=> acetyl-CoA(4-) + beta-maltose  (intracellular)
   Genes: MetaCyc_GIXT_1909_MONOMER

16. MNXR39720_i, EC 3.2.1.20
   H2O + alpha-maltotriose <=> beta-maltose + alpha-D-glucose  (intracellular)
   Genes: MetaCyc_GIXT_1714_MONOMER

17. MNXR61672_i, EC 3.2.1.1
   starch + H2O <=> glucose + beta-maltose  (intracellular)
   Genes: MetaCyc_GIXT_686_MONOMER

18. MNXR62565_i, EC 3.2.1.-
   starch + H2O <=> D-glucopyranose + linear maltodextrin + beta-maltose  (intracellular)
   Genes: MetaCyc_GIXT_686_MONOMER

19. 1,4-alpha-D-Glucan:orthophosphate alpha-D-glucosyltransferase (MNXR59286_i), EC 2.4.1.1
   linear maltodextrin + phosphate <=> linear maltodextrin + alpha-D-glucose 1-phosphate(2-)  (intracellular)
   Genes: MetaCyc_GIXT_2855_MONOMER or MetaCyc_GIXT_3128_MONOMER

20. MNXR61690_i, EC 3.2.1.141
   alpha,alpha-trehalose + linear maltodextrin <=> a maltooligosyl-trehalose  (intracellular)
   Genes: MetaCyc_GIXT_686_MONOMER

21. MNXR61837_i, EC 5.4.99.15
   linear maltodextrin <=> a maltooligosyl-trehalose  (intracellular)

22. MNXR63227_i, EC 3.2.1.68
   H2O + glycogen <=> linear maltodextrin  (intracellular)

23. MNXR63885_i, EC 2.4.1.1
   phosphate + alpha-D-glucose <=> alpha-D-glucose 1-phosphate(2-) + alpha-D-glucose  (intracellular)
   Genes: MetaCyc_GIXT_2855_MONOMER or MetaCyc_GIXT_3128_MONOMER

24. MNXR62020_i, EC 3.2.1.20
   H2O + alpha-D-glucose <=> alpha-D-glucose + alpha-D-glucose  (intracellular)
   Genes: MetaCyc_GIXT_1714_MONOMER

25. MNXR14493_i, EC 3.2.1.107, 3.2.1.20, 3.2.1.22, 3.2.1.48, 3.2.1.84
   H2O + alpha-maltose <=> 2 alpha-D-glucose  (intracellular)
   Genes: MetaCyc_GIXT_1714_MONOMER

26. MNXR61734_i, EC 3.2.1.1, 3.2.1.98
   H2O + alpha-D-glucose <=> alpha-maltohexaose + alpha-D-glucose  (intracellular)
   Genes: MetaCyc_GIXT_686_MONOMER

27. MNXR61869_i, EC 3.2.1.1
   H2O + alpha-D-glucose <=> alpha-maltopentaose + alpha-D-glucose  (intracellular)
   Genes: MetaCyc_GIXT_686_MONOMER

28. MNXR61970_i, EC 2.4.1.18
   alpha-D-glucose <=> glycogen  (intracellular)
   Genes: MetaCyc_GIXT_2859_MONOMER

29. MNXR37145_i, EC 2.4.1.1
   alpha-maltotetraose + alpha-D-glucose 1-phosphate(2-) <=> glycogen + phosphate  (intracellular)
   Genes: MetaCyc_GIXT_2855_MONOMER or MetaCyc_GIXT_3128_MONOMER

30. MNXR61973_i, EC 2.4.1.1
   limit dextrin + alpha-D-glucose 1-phosphate(2-) <=> glycogen + phosphate  (intracellular)
   Genes: MetaCyc_GIXT_2855_MONOMER or MetaCyc_GIXT_3128_MONOMER

31. MNXR22897_i, EC 2.4.1.18
   glycogen <=> a glucosylated glycogenin  (intracellular)

32. MNXR63373_i, EC 2.4.1.18
   alpha-D-glucose <=> starch  (intracellular)
   Genes: MetaCyc_GIXT_2859_MONOMER

33. MNXR22478_i, EC 3.2.1.1
   starch + H2O <=> a large-branched glucan  (intracellular)
   Genes: MetaCyc_GIXT_686_MONOMER

34. MNXR22479_i, EC 3.2.1.41
   a large-branched glucan + H2O <=> a long-linear glucan  (intracellular)
   Genes: MetaCyc_GIXT_2808_MONOMER

35. MNXR37629_i, EC 2.4.1.1
   a long-linear glucan + phosphate <=> a long-linear glucan + alpha-D-glucose 1-phosphate(2-)  (intracellular)
   Genes: MetaCyc_GIXT_2855_MONOMER or MetaCyc_GIXT_3128_MONOMER

36. MNXR22480_i, EC 3.2.1.1
   H2O + a long-linear glucan <=> a short glucan  (intracellular)
   Genes: MetaCyc_GIXT_686_MONOMER

37. MNXR39737_i, EC 2.4.1.1
   alpha-maltotriose + alpha-D-glucose 1-phosphate(2-) <=> alpha-maltotetraose + phosphate  (intracellular)
   Genes: MetaCyc_GIXT_2855_MONOMER or MetaCyc_GIXT_3128_MONOMER

38. MNXR63884_i, EC 3.2.1.33
   H2O + limit dextrin <=> alpha-maltotetraose + a debranched limit dextrin  (intracellular)

39. MNXR37839_i, EC 2.4.1.1
   alpha-D-glucose 1-phosphate(2-) <=> a debranched limit dextrin + phosphate  (intracellular)
   Genes: MetaCyc_GIXT_2855_MONOMER or MetaCyc_GIXT_3128_MONOMER

40. MNXR19762_i, EC 3.2.1.33
   beta-D-glucose + a debranched limit dextrin <=> a limit dextrin with short branches + H2O  (intracellular)

41. MNXR63669_i, EC 2.4.1.25
   limit dextrin <=> a limit dextrin with short branches  (intracellular)

42. MNXR39730_i, EC 2.4.1.25
   beta-D-glucose + alpha-maltotetraose <=> alpha-maltotriose + beta-maltose  (intracellular)

43. MNXR59098_i, EC 3.2.1.135, 3.2.1.41, 3.2.1.54
   H2O + pullulans <=> alpha-maltotriose  (intracellular)
   Genes: MetaCyc_GIXT_2808_MONOMER

44. MNXR37560_i, EC 2.4.1.1
   a linear malto-oligosaccharide + phosphate <=> a linear malto-oligosaccharide + alpha-D-glucose 1-phosphate(2-)  (intracellular)
   Genes: MetaCyc_GIXT_2855_MONOMER or MetaCyc_GIXT_3128_MONOMER

45. MNXR37313_i
   beta-D-glucose 1-phosphate(2-) <=> alpha-D-glucose 1-phosphate(2-)  (intracellular)

46. MNXR61972_i, EC 2.4.1.21
   ADP + alpha-D-glucose <=> ADP-D-glucose + alpha-D-glucose  (intracellular)
   Genes: MetaCyc_GIXT_2856_MONOMER

47. MNXR61962_i, EC 5.3.1.5
   D-glucopyranose <=> keto-D-fructose  (intracellular)
   Genes: MetaCyc_GIXT_1837_MONOMER

48. MNXR37417_i, EC 2.7.1.4
   H(+) + ADP + beta-D-fructofuranose 6-phosphate(2-) <=> keto-D-fructose + ATP  (intracellular)
   Genes: MetaCyc_GIXT_3219_MONOMER

49. MNXR21907_i, EC 1.1.1.14
   H(+) + NADH(2-) + keto-D-fructose <=> D-glucitol + NAD(+)  (intracellular)
   Genes: MetaCyc_GIXT_2024_MONOMER

50. FADH2:NAD+ oxidoreductase (MNXR55357_i), EC 1.5.1.37, 1.5.1.45
   2 H(+) + NADH(2-) + FAD <=> H(+) + FADH2 + NAD(+)  (intracellular)
   Genes: GTNG_3158

51. 2-Propyn-1-al:NAD+ oxidoreductase (MNXR15207_i), EC 1.2.1.3
   H2O + prop-2-ynal + NAD(+) <=> 2 H(+) + NADH(2-) + propynoate  (intracellular)
   Genes: GTNG_0293 or GTNG_0349 or GTNG_1271 or GTNG_1865 or GTNG_3117

52. 2-Oxoglutarate dehydrogenase complex (MNXR595_i), EC 1.2.1.52, 1.2.4.2, 1.8.1.4, 2.3.1.61
   CoA + 2-oxoglutarate + NAD(+) <=> NADH(2-) + CO(2) + succinyl-CoA(5-)  (intracellular)
   Genes: GTNG_0885 or GTNG_0886 or GTNG_0925 or GTNG_1155 or GTNG_1156 or GTNG_2308

53. 2-oxoglutarate:[dihydrolipoyllysine-residue succinyltransferase]-lipoyllysine 2-oxidoreductase (decarboxylating, acceptor-succinylating) (MNXR48458_i), EC 1.2.4.2
   2 H(+) + 2-oxoglutarate + Enzyme N6-(lipoyl)lysine <=> CO(2) + [Dihydrolipoyllysine-residue succinyltransferase] S-succinyldihydrolipoyllysine  (intracellular)
   Genes: GTNG_0885 or GTNG_0886 or GTNG_0925 or GTNG_1155 or GTNG_1156 or GTNG_2308

54. RXN-13158.c (MNXR5662_i), EC 1.1.1.85
   NAD(+) + (2R,3S)-3-isopropylmalate(2-) <=> NADH(2-) + CO(2) + 4-methyl-2-oxopentanoate  (intracellular)
   Genes: GTNG_2586 or MetaCyc_GIXT_2663_MONOMER

55. MNXR9219_i, EC 2.1.1.196
   2 H(+) + S-adenosyl-L-methionine + cobalt-precorrin-7 <=> CO(2) + S-adenosyl-L-homocysteine + cobalt-precorrin-8x  (intracellular)
   Genes: MetaCyc_GIXT_1768_MONOMER

56. MNXR37818_i
   cobalt-precorrin-8x <=> cobyrinate  (intracellular)
   Genes: MetaCyc_GIXT_1770_MONOMER

57. MNXR63614_i, EC 6.3.5.11
   2 H2O + 2 ATP + 2 L-glutamine zwitterion + cobyrinate <=> 3 H(+) + 2 ADP + 2 L-glutamate + 2 phosphate + cob(II)yrinic acid a,c diamide(4-)  (intracellular)
   Genes: MetaCyc_GIXT_1764_MONOMER

58. MNXR62101_i, EC 1.16.8.1
   3 H(+) + flavin mononucleotide + 2 cob(I)yrinate a,c-diamide <=> FMNH2 + 2 cob(II)yrinic acid a,c diamide(4-)  (intracellular)

59. MNXR55404_i, EC 1.14.14.5
   H(+) + H2O + glycolaldehyde + flavin mononucleotide + HSO(3)(-) <=> 2-hydroxyethane-1-sulfonate + FMNH2 + dioxygen  (intracellular)
   Genes: MetaCyc_GIXT_2683_MONOMER

60. MNXR55407_i, EC 1.14.14.5
   H(+) + butanal + H2O + flavin mononucleotide + HSO(3)(-) <=> FMNH2 + dioxygen + butane-1-sulfonate  (intracellular)

61. MNXR23444_i, EC 1.14.99.40
   H(+) + NADH(2-) + FMNH2 + dioxygen <=> 5,6-dimethylbenzimidazole + D-erythrose 4-phosphate(2-) + unknown + NAD(+)  (intracellular)

62. MNXR62331_i, EC 1.2.1.27
   H(+) + NADH(2-) + bicarbonate + propanoyl-CoA <=> CoA + H2O + NAD(+) + (S)-methylmalonate semialdehyde  (intracellular)

63. RXN-14056
   (R)-methylmalonate-semialdehyde <=> (S)-methylmalonate semialdehyde  (intracellular)

64. Dihydrolipoamide:NAD+ oxidoreductase (MNXR55548_i), EC 1.8.1.4
   H(+) + NADH(2-) + lipoamide <=> (R)-dihydrolipoamide + NAD(+)  (intracellular)
   Genes: MetaCyc_GIXT_997_MONOMER or MetaCyc_GIXT_2386_MONOMER

65. MNXR22918_i, EC 1.8.1.4
   H(+) + NADH(2-) + an [apo BCAA dehydrogenase E2 protein] N6-lipoyl-L-lysine <=> an [apo BCAA dehydrogenase E2 protein] N6-dihydrolipoyl-L-lysine + NAD(+)  (intracellular)
   Genes: MetaCyc_GIXT_2385_MONOMER or MetaCyc_GIXT_997_MONOMER or MetaCyc_GIXT_2386_MONOMER

66. MNXR19382_i, EC 2.3.1.168
   isobutyryl-CoA + an [apo BCAA dehydrogenase E2 protein] N6-dihydrolipoyl-L-lysine <=> an [apo BCAA dehydrogenase E2 protein] N6-S-[2-methylpropanoyl]dihydrolipoyl-L-lysine + CoA  (intracellular)
   Genes: MetaCyc_GIXT_2385_MONOMER

67. MNXR61463_i, EC 1.2.4.4
   H(+) + 3-methyl-2-oxobutanoate + an [apo BCAA dehydrogenase E2 protein] N6-lipoyl-L-lysine <=> an [apo BCAA dehydrogenase E2 protein] N6-S-[2-methylpropanoyl]dihydrolipoyl-L-lysine + CO(2)  (intracellular)
   Genes: MetaCyc_GIXT_2385_MONOMER

68. MNXR19607_i, EC 1.2.4.2
   2 H(+) + a [2-oxoglutarate dehydrogenase E2 protein] N6-lipoyl-L-lysine + 2-oxoglutarate <=> a [2-oxoglutarate dehydrogenase E2 protein] N6-S-succinyldihydrolipoyl-L-lysine + CO(2)  (intracellular)
   Genes: MetaCyc_GIXT_3083_MONOMER or MetaCyc_GIXT_3084_MONOMER or MetaCyc_GIXT_957_MONOMER

69. MNXR63852_i, EC 2.3.1.61
   H(+) + a [2-oxoglutarate dehydrogenase E2 protein] N6-dihydrolipoyl-L-lysine + succinyl-CoA <=> CoA + a [2-oxoglutarate dehydrogenase E2 protein] N6-S-succinyldihydrolipoyl-L-lysine  (intracellular)
   Genes: MetaCyc_GIXT_958_MONOMER

70. MNXR37881_i, EC 2.3.1.41
   CO(2) + a 3-oxo-octanoyl-[acp] + holo-[acyl-carrier protein] <=> a malonyl-[acp] + a hexanoyl-[acp]  (intracellular)
   Genes: MetaCyc_GIXT_755_MONOMER or MetaCyc_GIXT_756_MONOMER

71. MNXR24531_i, EC 2.3.1.41
   CoA + CO(2) + a 3-oxo-behenoyl-[acp] <=> icosanoyl-CoA(4-) + a malonyl-[acp]  (intracellular)
   Genes: MetaCyc_GIXT_755_MONOMER or MetaCyc_GIXT_756_MONOMER

72. MNXR37882_i, EC 2.3.1.41
   CO(2) + a 3-oxo-decanoyl-[acp] + holo-[acyl-carrier protein] <=> an octanoyl-[acp] + a malonyl-[acp]  (intracellular)
   Genes: MetaCyc_GIXT_755_MONOMER or MetaCyc_GIXT_756_MONOMER

73. MNXR63989_i, EC 2.3.1.181
   an octanoyl-[acp] + lipoylprotein <=> a [lipoyl-carrier protein] N6-octanoyl-L-lysine + holo-[acyl-carrier protein]  (intracellular)

74. MNXR63990_i, EC 2.8.1.8
   2 5'-deoxyadenosine + 2 L-methionine zwitterion + a [lipoyl-carrier protein] N6-lipoyl-L-lysine <=> 2 S-adenosyl-L-methionine + a [lipoyl-carrier protein] N6-octanoyl-L-lysine + 2 hydrogen sulfide  (intracellular)
   Genes: MetaCyc_GIXT_3019_MONOMER

75. MNXR63877_i
   ATP + octanoate + lipoylprotein <=> diphosphate(3-) + AMP + a [lipoyl-carrier protein] N6-octanoyl-L-lysine  (intracellular)
   Genes: MetaCyc_GIXT_2435_MONOMER

76. MNXR64146_i, EC 6.2.1.-
   diphosphate(3-) + AMP + a (R)-2-hydroxy straight chain 2,3,4-saturated fatty acyl CoA <=> CoA + ATP + a (R)-2-hydroxy straight chain 2,3,4-saturated fatty acid  (intracellular)

77. GTP:GTP guanylyltransferase (MNXR8828_i), EC 2.7.7.65
   2 diphosphate(3-) + c-di-GMP(2-) <=> 2 GTP  (intracellular)
   Genes: MetaCyc_GIXT_977_MONOMER

78. MNXR24844_i, EC 2.7.7.72
   ATP + a tRNA precursor + 2 CTP(3-) <=> 3 diphosphate(3-) + a tRNA containing a 3' CCA end  (intracellular)
   Genes: MetaCyc_GIXT_2194_MONOMER

79. MNXR62383_i, EC 2.5.1.-
   Geranylgeranyl diphosphate + 3 Isopentenyl diphosphate <=> 3 diphosphate(3-) + all-trans-Heptaprenyl diphosphate  (intracellular)
   Genes: MetaCyc_GIXT_2223_MONOMER or MetaCyc_GIXT_2225_MONOMER

80. diphosphate phosphohydrolase (MNXR4373_i), EC 3.6.1.1
   H(+) + 2 phosphate <=> diphosphate(3-) + H2O  (intracellular)
   Genes: MetaCyc_GIXT_3125_MONOMER

81. MNXR63860_i, EC 2.7.7.77
   H(+) + MoO2-molybdopterin cofactor + GTP <=> diphosphate(3-) + Mo(VI)-molybdopterin guanine dinucleotide  (intracellular)
   Genes: MetaCyc_GIXT_716_MONOMER or MetaCyc_GIXT_734_MONOMER

82. MNXR36946_i, EC 3.6.1.19
   H2O + ribonucleoside triphosphate <=> H(+) + diphosphate(3-) + a nucleoside monophosphate  (intracellular)
   Genes: MetaCyc_GIXT_1635_MONOMER

83. MNXR38001_i, EC 3.1.13.5
   a tRNA precursor with a 5' extension and a short 3' extension <=> a tRNA precursor with a 5' extension + a nucleoside monophosphate  (intracellular)

84. MNXR37944_i, EC 3.1.13.1
   a tRNA precursor with a 5' extension and a long 3' trailer <=> a tRNA precursor with a 5' extension + a nucleoside monophosphate  (intracellular)
   Genes: MetaCyc_GIXT_3093_MONOMER

85. MNXR37999_i, EC 2.7.7.56
   ribonucleoside diphosphate + a tRNA precursor with a 5' extension <=> a tRNA precursor with a 5' extension and a short 3' extension + phosphate  (intracellular)
   Genes: MetaCyc_GIXT_2671_MONOMER

86. MNXR24313_i, EC 3.1.26.12
   a polycistronic tRNA precursor <=> a tRNA precursor with a 5' extension and a short 3' extension + a polycistronic tRNA precursor  (intracellular)

87. MNXR37998_i, EC 3.1.13.1
   a tRNA precursor with a 5' extension and a long 3' trailer <=> a tRNA precursor with a 5' extension and a short 3' extension + a nucleoside monophosphate  (intracellular)
   Genes: MetaCyc_GIXT_1193_MONOMER

88. MNXR19665_i, EC 3.1.26.5
   a tRNA precursor with a 5' extension and a short 3' extension <=> a single-stranded RNA + a tRNA precursor with a short 3' extension  (intracellular)
   Genes: MetaCyc_GIXT_3534_MONOMER

89. MNXR19663_i, EC 3.1.26.3
   RNase III mRNA processing substrate <=> RNase III processing product mRNA + 2 a single-stranded RNA  (intracellular)
   Genes: MetaCyc_GIXT_1116_MONOMER

90. MNXR24308_i, EC 3.1.26.5
   a tRNA precursor with a 5' extension <=> a single-stranded RNA + an uncharged tRNA  (intracellular)
   Genes: MetaCyc_GIXT_3534_MONOMER

91. MNXR38002_i, EC 3.1.13.5
   a tRNA precursor with a short 3' extension <=> an uncharged tRNA + a nucleoside monophosphate  (intracellular)

92. MNXR38000_i, EC 2.7.7.56
   ribonucleoside diphosphate + an uncharged tRNA <=> a tRNA precursor with a short 3' extension + phosphate  (intracellular)
   Genes: MetaCyc_GIXT_2671_MONOMER

93. RXN0-7023
   RNase R degradation substrate RNA: + H2O <=> a nucleoside monophosphate + a diribonucleotide:  (intracellular)
   Genes: MetaCyc_GIXT_3093_MONOMER

94. MNXR61655_i, EC 3.1.26.4
   H2O + a RNA-DNA hybrid <=> DNA + a nucleoside monophosphate  (intracellular)
   Genes: MetaCyc_GIXT_1129_MONOMER or MetaCyc_GIXT_2701_MONOMER

95. MNXR61637_i, EC 3.1.11.6
   H2O + single-stranded DNA <=> a single-stranded oligodeoxyribonucleotide + a nucleoside monophosphate  (intracellular)
   Genes: MetaCyc_GIXT_2402_MONOMER

96. MNXR36856_i, EC 3.1.21.3
   ATP + DNA <=> ADP + a double stranded DNA with 5'-terminal phosphate + phosphate  (intracellular)
   Genes: MetaCyc_GIXT_833_MONOMER

97. MNXR61938_i, EC 6.5.1.2
   DNA + NAD(+) + (deoxynucleotides)(m) <=> AMP + beta-nicotinamide D-ribonucleotide + (deoxynucleotides)(m)  (intracellular)
   Genes: MetaCyc_GIXT_305_MONOMER

98. Deoxynucleoside triphosphate:DNA deoxynucleotidyltransferase (MNXR59141_i), EC 2.7.7.31, 2.7.7.49, 2.7.7.7
   2'-deoxyribonucleoside triphosphate + DNA <=> diphosphate(3-) + DNA  (intracellular)
   Genes: MetaCyc_GIXT_21_MONOMER or MetaCyc_GIXT_2189_MONOMER or MetaCyc_GIXT_2526_MONOMER or MetaCyc_GIXT_2731_MONOMER or MetaCyc_GIXT_2745_MONOMER or MetaCyc_GIXT_2_MONOMER or MetaCyc_GIXT_34_MONOMER or MetaCyc_GIXT_1182_MONOMER or MetaCyc_GIXT_1616_MONOMER

99. MNXR61738_i, EC 3.2.2.21
   DNA + an alkylated nucleobase <=> an alkylated DNA + H2O  (intracellular)
   Genes: MetaCyc_GIXT_448_MONOMER

100. MNXR36914_i, EC 3.2.2.23
   DNA + 2,6-diamino-5-formamido-4-hydroxypyrimidine <=> a DNA containing ring-opened 7-methylguanine + H2O  (intracellular)
   Genes: MetaCyc_GIXT_2730_MONOMER

101. MNXR14612_i, EC 2.7.7.48, 2.7.7.6
   diphosphate(3-) + RNA <=> RNA + ribonucleoside triphosphate  (intracellular)
   Genes: MetaCyc_GIXT_3428_MONOMER or MetaCyc_GIXT_113_MONOMER or MetaCyc_GIXT_122_MONOMER or MetaCyc_GIXT_123_MONOMER or MetaCyc_GIXT_155_MONOMER or MetaCyc_GIXT_2909_MONOMER or MetaCyc_GIXT_3105_MONOMER

102. MNXR17217_i, EC 2.7.7.56, 2.7.7.8
   RNA + ribonucleoside diphosphate <=> RNA + phosphate  (intracellular)
   Genes: MetaCyc_GIXT_2671_MONOMER or MetaCyc_GIXT_1193_MONOMER

103. ATP:nucleoside-diphosphate phosphotransferase (MNXR8314_i), EC 2.7.4.6
   H(+) + ATP + ribonucleoside diphosphate <=> ribonucleoside triphosphate + ADP  (intracellular)
   Genes: MetaCyc_GIXT_2222_MONOMER

104. NTP phosphohydrolase (MNXR6657_i), EC 3.6.1.15, 3.6.4.13
   H2O + ribonucleoside triphosphate <=> 2 H(+) + ribonucleoside diphosphate + phosphate  (intracellular)
   Genes: MetaCyc_GIXT_2670_MONOMER

105. 2'-Deoxyribonucleoside diphosphate:oxidized-thioredoxin 2'-oxidoreductase (MNXR7457_i), EC 1.17.4.1
   thioredoxin + ribonucleoside diphosphate <=> thioredoxin disulfide + H2O + 2'-deoxyribonucleoside diphosphate  (intracellular)
   Genes: MetaCyc_GIXT_868_MONOMER or MetaCyc_GIXT_867_MONOMER

106. O3-acetyl-L-serine:thiosulfate 2-amino-2-carboxyethyltransferase (reducing, L-cysteine-forming) (MNXR15807_i), EC 2.5.1.47, 2.5.1.49, 4.2.99.8
   H(+) + thioredoxin + trioxidosulfanidosulfate(1-) + O-acetyl-L-serine zwitterion <=> thioredoxin disulfide + acetate + L-cysteine zwitterion + HSO(3)(-)  (intracellular)
   Genes: GTNG_0065 or GTNG_1373 or GTNG_2474 or GTNG_0264

107. citrate oxaloacetate-lyase (forming acetate from the pro-S carboxymethyl group of citrate) (MNXR1171_i), EC 4.1.3.6
   citrate <=> acetate + oxaloacetate  (intracellular)
   Genes: GTNG_1952 or GTNG_2660

108. MNXR61935_i, EC 3.1.1.6
   H2O + 13-sophorosyloxydocosanoate 6',6''-diacetate <=> H(+) + acetate + 13-[O(2')-β-D-glucopyranosyl-β-D-glucopyranosyloxy]docosanoate O(6'')-acetate  (intracellular)
   Genes: MetaCyc_GIXT_815_MONOMER

109. MNXR61934_i, EC 3.1.1.6
   H2O + 13-[O(2')-β-D-glucopyranosyl-β-D-glucopyranosyloxy]docosanoate O(6'')-acetate <=> H(+) + acetate + 13-[O(2')-β-D-glucopyranosyl-β-D-glucopyranosyloxy]docosanoate  (intracellular)
   Genes: MetaCyc_GIXT_815_MONOMER

110. RXN-13889
   a sophorosyloxyfatty acid 6',6''-diacetate: + H2O <=> a sophorosyloxyfatty acid O(6'')-acetate: + acetate + H(+)  (intracellular)
   Genes: MetaCyc_GIXT_815_MONOMER

111. RXN-13890
   a sophorosyloxyfatty acid O(6'')-acetate: + H2O <=> a sophorosyloxyfatty acid: + acetate + H(+)  (intracellular)
   Genes: MetaCyc_GIXT_815_MONOMER

112. Acetic-ester acetylhydrolase (MNXR59172_i), EC 3.1.1.6
   H2O + acetyl ester <=> H(+) + acetate + a primary alcohol  (intracellular)
   Genes: MetaCyc_GIXT_815_MONOMER

113. MNXR61688_i, EC 3.2.1.139
   H2O + alpha-D-glucosiduronic acid <=> H(+) + a primary alcohol + D-glucuronate  (intracellular)
   Genes: MetaCyc_GIXT_1850_MONOMER

114. MNXR37387_i, EC 1.1.2.8
   a primary alcohol + 2 an oxidized cytochrome c550 <=> aldehyde + 2 a reduced cytochrome c550  (intracellular)
   Genes: MetaCyc_GIXT_1834_MONOMER

115. alcohol:azurin oxidoreductase (MNXR37389_i), EC 1.1.9.1
   a primary alcohol + an oxidized azurin <=> aldehyde + a reduced azurin  (intracellular)
   Genes: MetaCyc_GIXT_1834_MONOMER

116. MNXR37386_i, EC 1.1.2.7
   2 an oxidized cytochrome cL + a primary alcohol <=> 2 a reduced cytochrome cL + aldehyde  (intracellular)
   Genes: MetaCyc_GIXT_1834_MONOMER

117. primary_alcohol:NADP+ oxidoreductase (MNXR14636_i), EC 1.1.1.2, 1.1.1.71
   H(+) + aldehyde + NADPH <=> NADP(+) + a primary alcohol  (intracellular)
   Genes: MetaCyc_GIXT_1359_MONOMER or MetaCyc_GIXT_1834_MONOMER

118. MNXR61891_i, EC 3.2.1.31
   acceptor beta-D-glucuronoside + H2O <=> a primary alcohol + D-glucuronate  (intracellular)
   Genes: MetaCyc_GIXT_455_MONOMER

119. MNXR63926_i, EC 1.11.1.15
   thioredoxin + alkyl hydroperoxide <=> thioredoxin disulfide + H2O + a primary alcohol  (intracellular)
   Genes: MetaCyc_GIXT_2767_MONOMER

120. MNXR61450_i, EC 1.11.1.15
   [protein]-disulfide + H2O + a primary alcohol <=> alkyl hydroperoxide + 2 peptidyl-cysteine  (intracellular)
   Genes: MetaCyc_GIXT_2767_MONOMER

121. MNXR62107_i, EC 1.8.1.-
   H2O + NAD(+) + a primary alcohol <=> H(+) + NADH(2-) + alkyl hydroperoxide  (intracellular)
   Genes: MetaCyc_GIXT_2582_MONOMER or MetaCyc_GIXT_2583_MONOMER

122. MNXR37190_i, EC 1.1.1.17
   H(+) + NADH(2-) + beta-D-fructofuranose 6-phosphate(2-) <=> NAD(+) + D-mannitol 1-phosphate  (intracellular)
   Genes: MetaCyc_GIXT_1921_MONOMER

123. MNXR24110_i, EC 1.8.1.4
   H(+) + NADH(2-) + a [pyruvate dehydrogenase E2 protein] N6-lipoyl-L-lysine <=> a [pyruvate dehydrogenase E2 protein] N6-dihydrolipoyl-L-lysine + NAD(+)  (intracellular)
   Genes: MetaCyc_GIXT_691_MONOMER or MetaCyc_GIXT_3235_MONOMER or MetaCyc_GIXT_997_MONOMER or MetaCyc_GIXT_2386_MONOMER

124. MNXR24111_i, EC 2.3.1.12
   CoA + a [pyruvate dehydrogenase E2 protein] N6-S-acetyldihydrolipoyl-L-lysine <=> a [pyruvate dehydrogenase E2 protein] N6-dihydrolipoyl-L-lysine + acetyl-CoA(4-)  (intracellular)
   Genes: MetaCyc_GIXT_691_MONOMER or MetaCyc_GIXT_3235_MONOMER

125. acetyl-CoA:phosphinothricin N-acetyltransferase (MNXR8812_i), EC 2.3.1.183
   H(+) + CoA + N-acetylphosphinatothricinate(2-) <=> acetyl-CoA(4-) + phosphinothricin(1-)  (intracellular)
   Genes: MetaCyc_GIXT_1654_MONOMER or MetaCyc_GIXT_1676_MONOMER or MetaCyc_GIXT_2965_MONOMER

126. MNXR63622_i
   acetate + succinyl-CoA <=> acetyl-CoA(4-) + succinate(2-)  (intracellular)
   Genes: MetaCyc_GIXT_2861_MONOMER

127. MNXR62625_i, EC 2.3.1.9
   CoA + β-ketovaleryl-CoA <=> acetyl-CoA(4-) + propanoyl-CoA  (intracellular)
   Genes: MetaCyc_GIXT_1581_MONOMER or MetaCyc_GIXT_1994_MONOMER or MetaCyc_GIXT_3054_MONOMER

128. MNXR62028_i, EC 2.3.1.9
   CoA + 2-methylacetoacetyl-CoA(4-) <=> acetyl-CoA(4-) + propanoyl-CoA  (intracellular)
   Genes: MetaCyc_GIXT_1581_MONOMER or MetaCyc_GIXT_1994_MONOMER or MetaCyc_GIXT_3054_MONOMER

129. MNXR62080_i, EC 6.4.1.3
   H(+) + ADP + phosphate + (S)-methylmalonyl-CoA <=> ATP + bicarbonate + propanoyl-CoA  (intracellular)
   Genes: MetaCyc_GIXT_1524_MONOMER

130. MNXR6776_i, EC 4.1.1.31
   oxaloacetate + phosphate <=> bicarbonate + phosphoenolpyruvate  (intracellular)

131. MNXR20175_i, EC 6.3.4.14
   H(+) + a carboxylated-biotinylated [BCCP dimer] + ADP + phosphate <=> ATP + bicarbonate + a biotinylated [BCCP dimer]  (intracellular)

132. MNXR61852_i, EC 6.4.1.2
   H(+) + ADP + phosphate + malonyl-CoA <=> acetyl-CoA(4-) + ATP + bicarbonate  (intracellular)
   Genes: MetaCyc_GIXT_1524_MONOMER or MetaCyc_GIXT_1520_MONOMER or MetaCyc_GIXT_1521_MONOMER or MetaCyc_GIXT_2407_MONOMER or MetaCyc_GIXT_2408_MONOMER or MetaCyc_GIXT_2742_MONOMER or MetaCyc_GIXT_2743_MONOMER

133. R07641 (MNXR1067_i), EC 6.3.4.16, 6.3.5.5
   2 H(+) + carbamoyl phosphate(2-) + 2 ADP + phosphate <=> NH4(+) + 2 ATP + bicarbonate  (intracellular)
   Genes: MetaCyc_GIXT_745_MONOMER or MetaCyc_GIXT_746_MONOMER or MetaCyc_GIXT_1080_MONOMER or MetaCyc_GIXT_1081_MONOMER

134. MNXR61460_i, EC 1.2.1.27
   H(+) + NADH(2-) + bicarbonate + propanoyl-CoA <=> CoA + H2O + 2-methyl-3-oxopropanoate + NAD(+)  (intracellular)
   Genes: MetaCyc_GIXT_1883_MONOMER or MetaCyc_GIXT_1926_MONOMER

135. MNXR22917_i, EC 1.8.1.4
   H(+) + NADH(2-) + a [2-oxoglutarate dehydrogenase E2 protein] N6-lipoyl-L-lysine <=> a [2-oxoglutarate dehydrogenase E2 protein] N6-dihydrolipoyl-L-lysine + NAD(+)  (intracellular)
   Genes: MetaCyc_GIXT_997_MONOMER or MetaCyc_GIXT_2386_MONOMER

136. MNXR61473_i, EC 1.8.1.4
   H(+) + NADH(2-) + a [lipoyl-carrier protein] N6-lipoyl-L-lysine <=> a [lipoyl-carrier protein] N6-dihydrolipoyl-L-lysine + NAD(+)  (intracellular)
   Genes: MetaCyc_GIXT_997_MONOMER or MetaCyc_GIXT_2386_MONOMER

137. MNXR23378_i, EC 1.8.1.4
   H(+) + NADH(2-) + a [glycine-cleavage complex H protein] N6-lipoyl-L-lysine <=> a [glycine-cleavage complex H protein] N6-dihydrolipoyl-L-lysine + NAD(+)  (intracellular)

138. MNXR20390_i, EC 2.1.2.10
   a [glycine-cleavage complex H protein] N6-aminomethyldihydrolipoyl-L-lysine + (6S)-5,6,7,8-tetrahydrofolate <=> a [glycine-cleavage complex H protein] N6-dihydrolipoyl-L-lysine + NH4(+) + (6R)-5,10-methylenetetrahydrofolate  (intracellular)
   Genes: MetaCyc_GIXT_2441_MONOMER

139. R09093 (MNXR18591_i)
   (6R)-5,10-methylenetetrahydrofolate + H2O <=> formaldehyde + (6S)-5,6,7,8-tetrahydrofolate  (intracellular)